One subsystem of Model Exported from COBRA Toolbox (emilpaulitz/PCM), a genome-scale metabolic model of an organism or community that the file does not name: 3 reactions and 2 genes.

- Adenosine 5-triphosphate + Uridine diphosphate → Adenosine 5-diphosphate + Uridine triphosphate in the chloroplast. ATP:UDP phosphotransferase (EC 2.7.4.6), encoded by ATBur_0_5G61980.
- Adenosine 5-diphosphate + Uridine diphosphate → Adenosine 5-triphosphate + Uridine 5-phosphate in the chloroplast. ATP:UMP phosphotransferase (reversible), encoded by ATBur_0_3G27920.
- Adenosine 5-triphosphate + Uridine 5-phosphate → Adenosine 5-diphosphate + Uridine diphosphate in the chloroplast. ATP:UMP phosphotransferase, encoded by ATBur_0_3G27920.

Subsystem: MetaCyc:UTP and CTP de novo biosynthesis